A KEGG organism pathway
Organism: Ectopseudomonas alcaliphila (Prokaryotes > Bacteria > other Gammaproteobacteria > Ectopseudomonas)
Genes are placed on KEGG's reference pathway by orthology. The organism may not use every step.

[Reaction sequence 1]
(1) Acetyl-CoA + Oxaloacetate <=> Citrate. Citrate + CoA <=> Acetyl-CoA + H2O + Oxaloacetate (R00351, EC 2.3.3.1, 2.3.3.5). Catalysed by citrate synthase: UYA_13190; 2-methylcitrate synthase: UYA_12970.
(2) Citrate => Isocitrate. Citrate <=> cis-Aconitate + H2O (R01325, EC 4.2.1.3). Catalysed by aconitate hydratase: UYA_14460; aconitate hydratase 2 / 2-methylisocitrate dehydratase: UYA_10800. Then: Isocitrate <=> cis-Aconitate + H2O (R01900, EC 4.2.1.3). Catalysed by aconitate hydratase: UYA_14460; aconitate hydratase 2 / 2-methylisocitrate dehydratase: UYA_10800. Alternatively: Citrate <=> Isocitrate (R01324, EC 4.2.1.3). Catalysed by aconitate hydratase: UYA_14460; aconitate hydratase 2 / 2-methylisocitrate dehydratase: UYA_10800.
(3) Isocitrate => 2-Oxoglutarate. Isocitrate + NADP+ <=> Oxalosuccinate + NADPH + H+ (R01899, EC 1.1.1.42). Catalysed by isocitrate dehydrogenase: UYA_11385, UYA_11390. Then: Oxalosuccinate <=> 2-Oxoglutarate + CO2 (R00268, EC 1.1.1.42). Catalysed by isocitrate dehydrogenase: UYA_11385, UYA_11390. Alternatively: Isocitrate + NADP+ <=> 2-Oxoglutarate + CO2 + NADPH + H+ (R00267, EC 1.1.1.42). Catalysed by isocitrate dehydrogenase: UYA_11385, UYA_11390.
(4) 2-Oxoglutarate + Enzyme N6-(lipoyl)lysine => [Dihydrolipoyllysine-residue succinyltransferase] S-succinyldihydrolipoyllysine. 2-Oxoglutarate + Thiamin diphosphate <=> 3-Carboxy-1-hydroxypropyl-ThPP + CO2 (R00621, EC 1.2.4.2). Catalysed by 2-oxoglutarate dehydrogenase E1 component: UYA_13165. Then: 3-Carboxy-1-hydroxypropyl-ThPP + Enzyme N6-(lipoyl)lysine <=> [Dihydrolipoyllysine-residue succinyltransferase] S-succinyldihydrolipoyllysine + Thiamin diphosphate (R03316, EC 1.2.4.2). Catalysed by 2-oxoglutarate dehydrogenase E1 component: UYA_13165. Alternatively: 2-Oxoglutarate + Enzyme N6-(lipoyl)lysine <=> [Dihydrolipoyllysine-residue succinyltransferase] S-succinyldihydrolipoyllysine + CO2 (R01700, EC 1.2.4.2). Catalysed by 2-oxoglutarate dehydrogenase E1 component: UYA_13165.
(5) [Dihydrolipoyllysine-residue succinyltransferase] S-succinyldihydrolipoyllysine => Succinyl-CoA + Enzyme N6-(dihydrolipoyl)lysine. Succinyl-CoA + Enzyme N6-(dihydrolipoyl)lysine <=> CoA + [Dihydrolipoyllysine-residue succinyltransferase] S-succinyldihydrolipoyllysine (R02570, EC 2.3.1.61). Catalysed by 2-oxoglutarate dehydrogenase E2 component (dihydrolipoamide succinyltransferase): UYA_13160.
(6) Enzyme N6-(dihydrolipoyl)lysine => Enzyme N6-(lipoyl)lysine. Enzyme N6-(dihydrolipoyl)lysine + NAD+ <=> Enzyme N6-(lipoyl)lysine + NADH + H+ (R07618, EC 1.8.1.4). Catalysed by dihydrolipoyl dehydrogenase: UYA_05215, UYA_13155.
(7) Succinyl-CoA <=> Succinate. ATP + Succinate + CoA <=> ADP + Orthophosphate + Succinyl-CoA (R00405, EC 6.2.1.5). Catalysed by succinyl-CoA synthetase alpha subunit: UYA_13145; succinyl-CoA synthetase beta subunit: UYA_13150.
(8) Succinate <=> Fumarate. Quinone + Succinate <=> Hydroquinone + Fumarate (R02164, EC 1.3.5.1). Catalysed by succinate dehydrogenase flavoprotein subunit: UYA_13175; succinate dehydrogenase iron-sulfur subunit: UYA_13170; succinate dehydrogenase cytochrome b subunit: UYA_13185; succinate dehydrogenase membrane anchor subunit: UYA_13180.
(9) Fumarate <=> (S)-Malate. (S)-Malate <=> Fumarate + H2O (R01082, EC 4.2.1.2). Catalysed by fumarate hydratase, class I: UYA_17150; fumarate hydratase, class II: UYA_08880.
(10) (S)-Malate => Oxaloacetate. (S)-Malate + Quinone <=> Oxaloacetate + Hydroquinone (R00361, EC 1.1.5.4). Catalysed by malate dehydrogenase (quinone): UYA_12520, UYA_16305, UYA_19195.

[Reaction sequence 2]
(1) Glycerone phosphate <=> D-Glyceraldehyde 3-phosphate. D-Glyceraldehyde 3-phosphate <=> Glycerone phosphate (R01015, EC 5.3.1.1). Catalysed by triosephosphate isomerase (TIM): UYA_18825.
(2) D-Glyceraldehyde 3-phosphate <=> 3-Phospho-D-glyceroyl phosphate. D-Glyceraldehyde 3-phosphate + Orthophosphate + NAD+ <=> 3-Phospho-D-glyceroyl phosphate + NADH + H+ (R01061, EC 1.2.1.12). Catalysed by glyceraldehyde 3-phosphate dehydrogenase (phosphorylating): UYA_06210, UYA_08280.
(3) 3-Phospho-D-glyceroyl phosphate <=> 3-Phospho-D-glycerate. ATP + 3-Phospho-D-glycerate <=> ADP + 3-Phospho-D-glyceroyl phosphate (R01512, EC 2.7.2.3). Catalysed by phosphoglycerate kinase: UYA_02060.
(4) 3-Phospho-D-glycerate <=> 2-Phospho-D-glycerate. 2-Phospho-D-glycerate <=> 3-Phospho-D-glycerate (R01518, EC 5.4.2.12). Catalysed by 2,3-bisphosphoglycerate-independent phosphoglycerate mutase: UYA_22825.
(5) 2-Phospho-D-glycerate <=> Phosphoenolpyruvate. 2-Phospho-D-glycerate <=> Phosphoenolpyruvate + H2O (R00658, EC 4.2.1.11). Catalysed by enolase 1/2/3: UYA_16065.
(6) Phosphoenolpyruvate => Pyruvate. ATP + Pyruvate <=> ADP + Phosphoenolpyruvate (R00200, EC 2.7.1.40). Catalysed by pyruvate kinase: UYA_14720, UYA_17130.

[Reaction sequence 3]
(1) Oxaloacetate + Propanoyl-CoA <=> 2-Methylcitrate. 2-Methylcitrate + CoA <=> Propanoyl-CoA + Oxaloacetate + H2O (R00931, EC 2.3.3.5). Catalysed by 2-methylcitrate synthase: UYA_12970.
(2) 2-Methylcitrate => 2-Methyl-trans-aconitate. 2-Methylcitrate <=> 2-Methyl-trans-aconitate + H2O (R11263, EC 4.2.1.117). Catalysed by 2-methylcitrate dehydratase (2-methyl-trans-aconitate forming): UYA_12965.
(3) 2-Methyl-trans-aconitate <=> (Z)-But-2-ene-1,2,3-tricarboxylate (R11264, EC 5.3.3.-). Catalysed by 2-methylaconitate isomerase: UYA_12960.
(4) (Z)-But-2-ene-1,2,3-tricarboxylate <=> (2S,3R)-3-Hydroxybutane-1,2,3-tricarboxylate. (2S,3R)-3-Hydroxybutane-1,2,3-tricarboxylate <=> (Z)-But-2-ene-1,2,3-tricarboxylate + H2O (R04425, EC 4.2.1.99). Catalysed by aconitate hydratase 2 / 2-methylisocitrate dehydratase: UYA_10800; aconitate hydratase A / 2-methylisocitrate dehydratase: UYA_14460.
(5) (2S,3R)-3-Hydroxybutane-1,2,3-tricarboxylate <=> Succinate. (2S,3R)-3-Hydroxybutane-1,2,3-tricarboxylate <=> Pyruvate + Succinate (R00409, EC 4.1.3.30). Catalysed by isocitrate/methylisocitrate lyase: UYA_11335; methylisocitrate lyase: UYA_12975.
(6) Succinate <=> Fumarate. Reaction R02164 (UYA_13175, UYA_13170, UYA_13185, UYA_13180), as in step 8 of reaction sequence 1.
(7) Fumarate <=> (S)-Malate. Reaction R01082 (UYA_17150, UYA_08880), as in step 9 of reaction sequence 1.
(8) (S)-Malate => Oxaloacetate. Reaction R00361 (UYA_12520, UYA_16305, UYA_19195), as in step 10 of reaction sequence 1.

[Reaction sequence 4]
(1) D-Fructose 6-phosphate + D-Glyceraldehyde 3-phosphate <=> D-Erythrose 4-phosphate + D-Xylulose 5-phosphate (R01067, EC 2.2.1.1). Catalysed by transketolase: UYA_02050.
(2) D-Erythrose 4-phosphate + D-Fructose 6-phosphate <=> Sedoheptulose 7-phosphate + D-Glyceraldehyde 3-phosphate. Sedoheptulose 7-phosphate + D-Glyceraldehyde 3-phosphate <=> D-Erythrose 4-phosphate + D-Fructose 6-phosphate (R08575, EC 2.2.1.2). Catalysed by transaldolase: UYA_14300.
(3) Sedoheptulose 7-phosphate + D-Glyceraldehyde 3-phosphate <=> D-Ribose 5-phosphate + D-Xylulose 5-phosphate (R01641, EC 2.2.1.1). Catalysed by transketolase: UYA_02050.
(4) D-Xylulose 5-phosphate <=> D-Ribulose 5-phosphate. D-Ribulose 5-phosphate <=> D-Xylulose 5-phosphate (R01529, EC 5.1.3.1). Catalysed by ribulose-phosphate 3-epimerase: UYA_21045.
(5) D-Ribulose 5-phosphate <=> D-Ribose 5-phosphate. D-Ribose 5-phosphate <=> D-Ribulose 5-phosphate (R01056, EC 5.3.1.6). Catalysed by ribose 5-phosphate isomerase A: UYA_22705.

[Reaction sequence 5]
(1) beta-D-Glucose 6-phosphate => D-Glucono-1,5-lactone 6-phosphate. beta-D-Glucose 6-phosphate + NADP+ <=> D-Glucono-1,5-lactone 6-phosphate + NADPH + H+ (R02736, EC 1.1.1.363, 1.1.1.49). Catalysed by glucose-6-phosphate 1-dehydrogenase: UYA_16610, UYA_23990.
(2) D-Glucono-1,5-lactone 6-phosphate => 6-Phospho-D-gluconate. D-Glucono-1,5-lactone 6-phosphate + H2O <=> 6-Phospho-D-gluconate (R02035, EC 3.1.1.31). Catalysed by 6-phosphogluconolactonase: UYA_16605.
(3) 6-Phospho-D-gluconate => 2-Dehydro-3-deoxy-6-phospho-D-gluconate. 6-Phospho-D-gluconate <=> 2-Dehydro-3-deoxy-6-phospho-D-gluconate + H2O (R02036, EC 4.2.1.12). Catalysed by phosphogluconate dehydratase: UYA_06215.
(4) 2-Dehydro-3-deoxy-6-phospho-D-gluconate <=> D-Glyceraldehyde 3-phosphate + Pyruvate (R05605, EC 4.1.2.14). Catalysed by 2-dehydro-3-deoxyphosphogluconate aldolase / (4S)-4-hydroxy-2-oxoglutarate aldolase: UYA_16600.

[Reaction sequence 6]
(1) Glycine + Lipoylprotein <=> [Protein]-S8-aminomethyldihydrolipoyllysine + CO2 (R03425, EC 1.4.4.2). Catalysed by glycine cleavage system P protein (glycine dehydrogenase): UYA_06400.
(2) [Protein]-S8-aminomethyldihydrolipoyllysine + Tetrahydrofolate <=> Dihydrolipoylprotein + 5,10-Methylenetetrahydrofolate + Ammonia (R04125, EC 2.1.2.10). Catalysed by glycine cleavage system T protein (aminomethyltransferase): UYA_01560, gcvT (UYA_06390).
(3) Dihydrolipoylprotein => Lipoylprotein. Dihydrolipoylprotein + NAD+ <=> Lipoylprotein + NADH + H+ (R03815, EC 1.8.1.4). Catalysed by dihydrolipoyl dehydrogenase: UYA_05215, UYA_13155.
(4) From the substrate of step 2: Glycine + Tetrahydrofolate => Ammonia + 5,10-Methylenetetrahydrofolate. Glycine + Tetrahydrofolate + NAD+ <=> 5,10-Methylenetetrahydrofolate + Ammonia + CO2 + NADH + H+ (R01221, EC 1.4.1.27). Catalysed by glycine cleavage system P protein (glycine dehydrogenase): UYA_06400; dihydrolipoyl dehydrogenase: UYA_05215, UYA_13155; glycine cleavage system T protein (aminomethyltransferase): UYA_01560, gcvT; glycine cleavage system H protein: UYA_01565, UYA_06405.

[Reaction sequence 7]
(1) 3-Phospho-D-glycerate => 3-Phosphonooxypyruvate. 3-Phospho-D-glycerate + NAD+ <=> 3-Phosphonooxypyruvate + NADH + H+ (R01513, EC 1.1.1.95). Catalysed by D-3-phosphoglycerate dehydrogenase / 2-oxoglutarate reductase: UYA_05455, UYA_22755.
(2) 3-Phosphonooxypyruvate => O-Phospho-L-serine. O-Phospho-L-serine + 2-Oxoglutarate <=> 3-Phosphonooxypyruvate + L-Glutamate (R04173, EC 2.6.1.52). Catalysed by phosphoserine aminotransferase: UYA_09885.
(3) O-Phospho-L-serine => L-Serine. O-Phospho-L-serine + H2O <=> L-Serine + Orthophosphate (R00582, EC 3.1.3.3). Catalysed by phosphoserine phosphatase: UYA_02870; phosphoserine / homoserine phosphotransferase: UYA_13015.

[Reaction sequence 8]
(1) L-Serine => O-Acetyl-L-serine. L-Serine + Acetyl-CoA <=> O-Acetyl-L-serine + CoA (R00586, EC 2.3.1.30). Catalysed by serine O-acetyltransferase: UYA_18110.
(2) O-Acetyl-L-serine + Hydrogen sulfide => L-Cysteine. O-Acetyl-L-serine + Hydrogen sulfide <=> L-Cysteine + Acetate (R00897, EC 2.5.1.47). Catalysed by cysteine synthase: UYA_09505.

[Reaction sequence 9]
(1) Acetyl-CoA <=> Acetyl phosphate. Acetyl-CoA + Orthophosphate <=> CoA + Acetyl phosphate (R00230, EC 2.3.1.8). Catalysed by phosphate acetyltransferase: UYA_18975.
(2) Acetyl phosphate <=> Acetate. ATP + Acetate <=> ADP + Acetyl phosphate (R00315, EC 2.7.2.1). Catalysed by acetate kinase: UYA_18970.

[Reaction sequence 10 (genes listed for only part of it)]
(1) CO2 + D-Ribulose 1,5-bisphosphate => 3-Phospho-D-glycerate. Reaction R00024. No gene is listed for this step.
(2) 3-Phospho-D-glycerate <=> 3-Phospho-D-glyceroyl phosphate. Reaction R01512 (UYA_02060), as in step 3 of reaction sequence 2.
(3) 3-Phospho-D-glyceroyl phosphate <=> D-Glyceraldehyde 3-phosphate. Reaction R01061 (UYA_06210, UYA_08280), as in step 2 of reaction sequence 2.
(4) D-Glyceraldehyde 3-phosphate <=> Glycerone phosphate. Reaction R01015 (UYA_18825), as in step 1 of reaction sequence 2.
(5) D-Glyceraldehyde 3-phosphate + Glycerone phosphate <=> D-Fructose 1,6-bisphosphate. D-Fructose 1,6-bisphosphate <=> Glycerone phosphate + D-Glyceraldehyde 3-phosphate (R01068, EC 4.1.2.13). Catalysed by fructose-bisphosphate aldolase, class II: UYA_02075.
(6) D-Fructose 1,6-bisphosphate => D-Fructose 6-phosphate. D-Fructose 1,6-bisphosphate + H2O <=> D-Fructose 6-phosphate + Orthophosphate (R00762, EC 3.1.3.11). Catalysed by fructose-1,6-bisphosphatase I: UYA_02315.
(7) D-Fructose 6-phosphate + D-Glyceraldehyde 3-phosphate <=> D-Erythrose 4-phosphate + D-Xylulose 5-phosphate. Reaction R01067 (UYA_02050), as in step 1 of reaction sequence 4.
(8) D-Erythrose 4-phosphate + Glycerone phosphate => Sedoheptulose 1,7-bisphosphate. Sedoheptulose 1,7-bisphosphate <=> Glycerone phosphate + D-Erythrose 4-phosphate (R01829, EC 4.1.2.13). Catalysed by fructose-bisphosphate aldolase, class II: UYA_02075.
(9) From the product of step 7: D-Erythrose 4-phosphate + D-Fructose 6-phosphate <=> Sedoheptulose 7-phosphate + D-Glyceraldehyde 3-phosphate. Reaction R08575 (UYA_14300), as in step 2 of reaction sequence 4.
(10) From the product of step 8: Sedoheptulose 1,7-bisphosphate => Sedoheptulose 7-phosphate. Reaction R01845. No gene is listed for this step.
(11) Sedoheptulose 7-phosphate + D-Glyceraldehyde 3-phosphate <=> D-Ribose 5-phosphate + D-Xylulose 5-phosphate. Reaction R01641 (UYA_02050), as in step 3 of reaction sequence 4.
(12) D-Ribose 5-phosphate <=> D-Ribulose 5-phosphate. Reaction R01056 (UYA_22705), as in step 5 of reaction sequence 4.
(13) From the product of step 11: D-Xylulose 5-phosphate <=> D-Ribulose 5-phosphate. Reaction R01529 (UYA_21045), as in step 4 of reaction sequence 4.
(14) D-Ribulose 5-phosphate => D-Ribulose 1,5-bisphosphate. Reaction R01523. No gene is listed for this step.

[Reaction sequence 11 (genes listed for only part of it)]
(1) beta-D-Glucose 6-phosphate => D-Glucono-1,5-lactone 6-phosphate. Reaction R02736 (UYA_16610, UYA_23990), as in step 1 of reaction sequence 5. Alternatively: beta-D-Glucose 6-phosphate + NAD+ <=> D-Glucono-1,5-lactone 6-phosphate + NADH + H+ (R10907, EC 1.1.1.363). Catalysed by glucose-6-phosphate 1-dehydrogenase: UYA_16610, UYA_23990.
(2) D-Glucono-1,5-lactone 6-phosphate => 6-Phospho-D-gluconate. Reaction R02035 (UYA_16605), as in step 2 of reaction sequence 5.
(3) 6-Phospho-D-gluconate => D-Ribulose 5-phosphate. Reaction R01528 or R10221. No gene is listed for this step.
(4) D-Ribulose 5-phosphate <=> D-Xylulose 5-phosphate. Reaction R01529 (UYA_21045), as in step 4 of reaction sequence 4.
(5) From the product of step 3: D-Ribulose 5-phosphate <=> D-Ribose 5-phosphate. Reaction R01056 (UYA_22705), as in step 5 of reaction sequence 4.
(6) D-Ribose 5-phosphate + D-Xylulose 5-phosphate <=> Sedoheptulose 7-phosphate + D-Glyceraldehyde 3-phosphate. Reaction R01641 (UYA_02050), as in step 3 of reaction sequence 4.
(7) Sedoheptulose 7-phosphate + D-Glyceraldehyde 3-phosphate <=> D-Erythrose 4-phosphate + D-Fructose 6-phosphate. Reaction R08575 (UYA_14300), as in step 2 of reaction sequence 4.
(8) D-Erythrose 4-phosphate + D-Xylulose 5-phosphate <=> D-Fructose 6-phosphate + D-Glyceraldehyde 3-phosphate. Reaction R01067 (UYA_02050), as in step 1 of reaction sequence 4.
(9) D-Fructose 6-phosphate <=> alpha-D-Glucose 6-phosphate. alpha-D-Glucose 6-phosphate <=> D-Fructose 6-phosphate (R13199, EC 5.3.1.9). Catalysed by glucose-6-phosphate isomerase: UYA_18730.
(10) alpha-D-Glucose 6-phosphate <=> beta-D-Glucose 6-phosphate (R02739, EC 5.3.1.9). Catalysed by glucose-6-phosphate isomerase: UYA_18730.

[Reaction sequence 12 (genes listed for only part of it)]
(1) Glycine => L-Serine. 5,10-Methylenetetrahydrofolate + Glycine + H2O <=> Tetrahydrofolate + L-Serine (R00945, EC 2.1.2.1). Catalysed by glycine hydroxymethyltransferase: glyA (UYA_03690), glyA (UYA_06395), glyA (UYA_22010).
(2) L-Serine => Hydroxypyruvate. Reaction R00588. No gene is listed for this step.
(3) Hydroxypyruvate => D-Glycerate. D-Glycerate + NAD+ <=> Hydroxypyruvate + NADH + H+ (R01388, EC 1.1.1.29). Catalysed by glycerate dehydrogenase: UYA_19120.
(4) D-Glycerate => 2-Phospho-D-glycerate. D-Glycerate + ATP <=> 2-Phospho-D-glycerate + ADP (R08572, EC 2.7.1.165). Catalysed by glycerate 2-kinase: UYA_14715.
(5) 2-Phospho-D-glycerate <=> Phosphoenolpyruvate. Reaction R00658 (UYA_16065), as in step 5 of reaction sequence 2.
(6) Phosphoenolpyruvate => Oxaloacetate. Orthophosphate + Oxaloacetate <=> H2O + Phosphoenolpyruvate + CO2 (R00345, EC 4.1.1.31). Catalysed by phosphoenolpyruvate carboxylase: UYA_17660.
(7) Oxaloacetate <=> (S)-Malate. Reaction R00342. No gene is listed for this step.
(8) (S)-Malate => L-Malyl-CoA. Reaction R01256. No gene is listed for this step.
(9) L-Malyl-CoA <=> Glyoxylate. Reaction R00473. No gene is listed for this step.
(10) Glyoxylate => Glycine. Reaction R00588. No gene is listed for this step.

[Reaction sequence 13 (genes listed for only part of it)]
(1) Acetyl-CoA + Oxaloacetate <=> Citrate. Reaction R00351 (UYA_13190, UYA_12970), as in step 1 of reaction sequence 1.
(2) Citrate => cis-Aconitate. Reaction R01325 (UYA_14460, UYA_10800), as in step 2 of reaction sequence 1.
(3) cis-Aconitate => Isocitrate. Reaction R01900 (UYA_14460, UYA_10800), as in step 2 of reaction sequence 1.
(4) Isocitrate => Glyoxylate. Isocitrate <=> Succinate + Glyoxylate (R00479, EC 4.1.3.1). Catalysed by isocitrate/methylisocitrate lyase: UYA_11335.
(5) Acetyl-CoA + Glyoxylate <=> (S)-Malate. (S)-Malate + CoA <=> Acetyl-CoA + H2O + Glyoxylate (R00472, EC 2.3.3.9). Catalysed by malate synthase: UYA_00870, UYA_21840.
(6) (S)-Malate <=> Oxaloacetate. Reaction R00342. No gene is listed for this step.

[Further reactions]
- Acetyl-CoA => Malonyl-CoA. ATP + Acetyl-CoA + HCO3- <=> ADP + Orthophosphate + Malonyl-CoA (R00742, EC 6.4.1.2). Catalysed by acetyl-CoA carboxylase, biotin carboxylase subunit: UYA_03460; acetyl-CoA carboxylase carboxyl transferase subunit alpha: UYA_16085; acetyl-CoA carboxylase carboxyl transferase subunit beta: UYA_10135; acetyl-CoA carboxylase biotin carboxyl carrier protein: UYA_03465.
- 3-Hydroxypropionyl-CoA => Propenoyl-CoA. 3-Hydroxypropionyl-CoA <=> Propenoyl-CoA + H2O (R03045, EC 4.2.1.17). Catalysed by 3-hydroxyacyl-CoA dehydrogenase / enoyl-CoA hydratase / 3-hydroxybutyryl-CoA epimerase: UYA_10735; 3-hydroxyacyl-CoA dehydrogenase / enoyl-CoA hydratase / 3-hydroxybutyryl-CoA epimerase / enoyl-CoA isomerase: UYA_08205.
- Crotonoyl-CoA <=> (S)-3-Hydroxybutanoyl-CoA. (S)-3-Hydroxybutanoyl-CoA <=> Crotonoyl-CoA + H2O (R03026, EC 4.2.1.17). Catalysed by 3-hydroxyacyl-CoA dehydrogenase / enoyl-CoA hydratase / 3-hydroxybutyryl-CoA epimerase: UYA_10735; 3-hydroxyacyl-CoA dehydrogenase / enoyl-CoA hydratase / 3-hydroxybutyryl-CoA epimerase / enoyl-CoA isomerase: UYA_08205.
- (S)-3-Hydroxybutanoyl-CoA <=> Acetoacetyl-CoA. (S)-3-Hydroxybutanoyl-CoA + NAD+ <=> Acetoacetyl-CoA + NADH + H+ (R01975, EC 1.1.1.35). Catalysed by 3-hydroxyacyl-CoA dehydrogenase / enoyl-CoA hydratase / 3-hydroxybutyryl-CoA epimerase: UYA_10735; 3-hydroxyacyl-CoA dehydrogenase / enoyl-CoA hydratase / 3-hydroxybutyryl-CoA epimerase / enoyl-CoA isomerase: UYA_08205.
- Acetoacetyl-CoA <=> Acetyl-CoA. 2 Acetyl-CoA <=> CoA + Acetoacetyl-CoA (R00238, EC 2.3.1.9). Catalysed by acetyl-CoA C-acetyltransferase: UYA_03605, UYA_05395, UYA_10730, UYA_13525, UYA_19110.
- Pyruvate => Phosphoenolpyruvate. ATP + Pyruvate + H2O <=> AMP + Phosphoenolpyruvate + Orthophosphate (R00199, EC 2.7.9.2). Catalysed by pyruvate, water dikinase: UYA_12950.
- (R)-3-Hydroxybutanoyl-CoA <=> Crotonoyl-CoA. (R)-3-Hydroxybutanoyl-CoA <=> Crotonoyl-CoA + H2O (R03027, EC 4.2.1.55). Catalysed by 3-hydroxybutyryl-CoA dehydratase: UYA_07825, UYA_22875, UYA_22895.
- Pyruvate => Oxaloacetate. ATP + Pyruvate + HCO3- <=> ADP + Orthophosphate + Oxaloacetate (R00344, EC 6.4.1.1). Catalysed by pyruvate carboxylase subunit A: UYA_23955; pyruvate carboxylase subunit B: UYA_23950.
- alpha-D-Glucose => alpha-D-Glucose 6-phosphate. ATP + alpha-D-Glucose <=> ADP + alpha-D-Glucose 6-phosphate (R01786, EC 2.7.1.2). Catalysed by glucokinase: UYA_16340.
- Hydrogen peroxide => Oxygen. 2 Hydrogen peroxide <=> Oxygen + 2 H2O (R00009, EC 1.11.1.6). Catalysed by catalase: UYA_12635.
- Acetate => Acetyl-CoA. ATP + Acetate + CoA <=> AMP + Diphosphate + Acetyl-CoA (R00235, EC 6.2.1.1). Catalysed by acetyl-CoA synthetase: UYA_16405, UYA_18735.
- 10-Formyltetrahydrofolate => 5,10-Methenyltetrahydrofolate. 5,10-Methenyltetrahydrofolate + H2O <=> 10-Formyltetrahydrofolate + H+ (R01655, EC 3.5.4.9). Catalysed by methylenetetrahydrofolate dehydrogenase (NADP+) / methenyltetrahydrofolate cyclohydrolase: UYA_13465.
- 5,10-Methenyltetrahydrofolate => 5,10-Methylenetetrahydrofolate. 5,10-Methylenetetrahydrofolate + NADP+ <=> 5,10-Methenyltetrahydrofolate + NADPH (R01220, EC 1.5.1.5). Catalysed by methylenetetrahydrofolate dehydrogenase (NADP+) / methenyltetrahydrofolate cyclohydrolase: UYA_13465.
- 5,10-Methylenetetrahydrofolate => 5-Methyltetrahydrofolate. 5-Methyltetrahydrofolate + NAD+ <=> 5,10-Methylenetetrahydrofolate + NADH + H+ (R07168, EC 1.5.1.54). Catalysed by methylenetetrahydrofolate reductase (NADH): UYA_01985.
- Propanoyl-CoA => Propenoyl-CoA. Electron-transferring flavoprotein + Propanoyl-CoA <=> Reduced electron-transferring flavoprotein + Propenoyl-CoA (R04432, EC 1.3.8.1). Catalysed by butyryl-CoA dehydrogenase: UYA_13520.
- 3-Oxopropanoate => Acetyl-CoA. 3-Oxopropanoate + CoA + NAD+ <=> Acetyl-CoA + CO2 + NADH + H+ (R00705, EC 1.2.1.18, 1.2.1.27). Catalysed by malonate-semialdehyde dehydrogenase (acetylating) / methylmalonate-semialdehyde dehydrogenase: UYA_07225, UYA_19275.
- 3-Oxopropanoate => Acetyl-CoA. 3-Oxopropanoate + CoA + NADP+ <=> Acetyl-CoA + CO2 + NADPH + H+ (R00706, EC 1.2.1.18). Catalysed by malonate-semialdehyde dehydrogenase (acetylating) / methylmalonate-semialdehyde dehydrogenase: UYA_07225, UYA_19275.
- Oxaloacetate => Phosphoenolpyruvate. ATP + Oxaloacetate <=> ADP + Phosphoenolpyruvate + CO2 (R00341, EC 4.1.1.49). Catalysed by phosphoenolpyruvate carboxykinase (ATP): UYA_01745.
- (S)-Malate <=> Pyruvate + CO2. (S)-Malate + NADP+ <=> Pyruvate + CO2 + NADPH + H+ (R00216, EC 1.1.1.40). Catalysed by malate dehydrogenase (oxaloacetate-decarboxylating)(NADP+): UYA_02485.
- D-Ribose 5-phosphate <=> 5-Phospho-alpha-D-ribose 1-diphosphate. ATP + D-Ribose 5-phosphate <=> AMP + 5-Phospho-alpha-D-ribose 1-diphosphate (R01049, EC 2.7.6.1). Catalysed by ribose-phosphate pyrophosphokinase: UYA_05030.
- Pyruvate => Acetyl-CoA. Pyruvate + CoA + NAD+ <=> Acetyl-CoA + CO2 + NADH + H+ (R00209, EC 1.2.1.104). Catalysed by pyruvate dehydrogenase E1 component: UYA_02675; dihydrolipoyl dehydrogenase: UYA_05215, UYA_13155; pyruvate dehydrogenase E2 component (dihydrolipoyllysine-residue acetyltransferase): UYA_02670.
- Succinate semialdehyde <=> 4-Hydroxybutanoic acid. 4-Hydroxybutanoic acid + NAD+ <=> Succinate semialdehyde + NADH + H+ (R01644, EC 1.1.1.61). Catalysed by 4-hydroxybutyrate dehydrogenase: UYA_00985.
- Butanoyl-CoA => Crotonoyl-CoA. Butanoyl-CoA + FAD <=> FADH2 + Crotonoyl-CoA (R01175, EC 1.3.8.1). Catalysed by butyryl-CoA dehydrogenase: UYA_13520.
- 2-Oxoglutarate => Succinyl-CoA. 2-Oxoglutarate + CoA + NAD+ <=> Succinyl-CoA + CO2 + NADH + H+ (R08549, EC 1.2.1.105). Catalysed by 2-oxoglutarate dehydrogenase E1 component: UYA_13165; dihydrolipoyl dehydrogenase: UYA_05215, UYA_13155; 2-oxoglutarate dehydrogenase E2 component (dihydrolipoamide succinyltransferase): UYA_13160.
- alpha-D-Glucose 6-phosphate <=> beta-D-Fructose 6-phosphate (R02740, EC 5.3.1.9). Catalysed by glucose-6-phosphate isomerase: UYA_18730.
- L-Serine => Ammonia + Pyruvate. L-Serine <=> Pyruvate + Ammonia (R00220, EC 4.3.1.17, 4.3.1.19). Catalysed by L-serine dehydratase: UYA_24235; threonine dehydratase: UYA_00150, UYA_19605, UYA_22700.
- Ammonia => Carbamoyl phosphate. ATP + Ammonia + HCO3- <=> ADP + Carbamoyl phosphate + H2O (R00150, EC 2.7.2.2). Catalysed by carbamate kinase: UYA_05225.
- D-Gluconic acid => 6-Phospho-D-gluconate. ATP + D-Gluconic acid <=> ADP + 6-Phospho-D-gluconate (R01737, EC 2.7.1.12). Catalysed by gluconokinase: UYA_13135.
- Formaldehyde => Formate. S-Formylglutathione + H2O <=> Formate + Glutathione (R00527, EC 3.1.2.12). Catalysed by S-formylglutathione hydrolase: UYA_16035.
- Formaldehyde => Formate. Formaldehyde + NAD+ + H2O <=> Formate + NADH + H+ (R00604, EC 1.2.1.46). Catalysed by glutathione-independent formaldehyde dehydrogenase: UYA_21980.
- Formaldehyde => Formate. S-(Hydroxymethyl)glutathione + NAD+ <=> S-Formylglutathione + NADH + H+ (R06983, EC 1.1.1.284). Catalysed by S-(hydroxymethyl)glutathione dehydrogenase / alcohol dehydrogenase: UYA_16040.
- Formamide => Formate + Ammonia. Formamide + H2O <=> Formate + Ammonia (R00524, EC 3.5.1.49). Catalysed by formamidase: UYA_03910.

Name of this pathway: Carbon metabolism - Ectopseudomonas alcaliphila
KEGG pathway pall01200
Class: Pathway map

[Modules complete in this genome]
- Serine biosynthesis, glycerate-3P => serine (M00020)
- Cysteine biosynthesis, serine => cysteine (M00021)
- Citrate cycle, first carbon oxidation, oxaloacetate => 2-oxoglutarate (M00010)
- Citrate cycle, second carbon oxidation, 2-oxoglutarate => oxaloacetate (M00011)
- Glycolysis, core module involving three-carbon compounds (M00002)
- PRPP biosynthesis, ribose-5P => PRPP (M00005)
- Pentose phosphate pathway, non-oxidative phase, fructose-6P => ribose-5P (M00007)
- Entner-Doudoroff pathway, glucose-6P => glyceraldehyde-3P + pyruvate (M00008)
- Citrate cycle (TCA cycle, Krebs cycle) (M00009)
- Glycine cleavage system (M00621)
- Phosphate acetyltransferase-acetate kinase pathway, acetyl-CoA => acetate (M00579)
- Pyruvate oxidation, pyruvate => acetyl-CoA (M00307)
- Methylcitrate cycle (M00982)
